Retinol metabolism in Gluconacetobacter diazotrophicus (strain ATCC 49037 / DSM 5601 / PAl5)
Subsystem of Path2Models BMID000000142599, a genome-scale metabolic model of Gluconacetobacter diazotrophicus (strain ATCC 49037 / DSM 5601 / PAl5). It holds 2 reactions and 4 genes.
The model assigns no subsystems; reactions are grouped by the KEGG pathway of their KEGG reaction, so a group may be only a fragment of its pathway. Arrows are two-way because the pipeline did not curate directions.

reaction | equation | compartment | EC | gene rule | PMID
MNXR4592_i: retinol:NAD+ oxidoreductase | H(+) + NADH(2-) + retinal <=> all-trans-retinol + NAD(+) | intracellular | 1.1.1.1, 1.1.1.105 | GDIA_RS00405 or adhP or GDIA_RS05565 or GDIA_RS14075 | -
MNXR4593_i: retinol: NADP+ oxidoreductase | H(+) + retinal + NADPH <=> all-trans-retinol + NADP(+) | intracellular | 1.1.1.-, 1.1.1.105, 1.1.1.300 | GDIA_RS00405 or adhP or GDIA_RS05565 or GDIA_RS14075 | -